AGORA2 Streptococcus pyogenes Alab49: Citric acid cycle
Organism: Streptococcus pyogenes Alab49
4 reactions and 3 genes.

1. Citrate Lyase (CITL), EC 4.1.3.6
   Citrate → Acetate + Oxaloacetate  (cytosol)
   Genes: SPYALAB49_RS04415 or SPYALAB49_RS04420 or SPYALAB49_RS04410

2. fumarate reductase (FRD2), EC 1.3.99.1
   Fumarate + Menaquinol 8 → Menaquinone 8 + Succinate  (cytosol)

3. fumarate reductase (FRD3), EC 1.3.99.1
   2-Demethylmenaquinol 8 + Fumarate → 2-Demethylmenaquinone 8 + Succinate  (cytosol)

4. fumarate reductase (FRD7), EC 1.3.99.1
   Fumarate + Ubiquinol-8 → Ubiquinone-8 + Succinate  (cytosol)

Genes: SPYALAB49_RS04415, SPYALAB49_RS04420, SPYALAB49_RS04410